menaquinol-13 biosynthesis in an organism or community that the file does not name
Subsystem of output (mishakula-group/BioEMMA_article), a genome-scale metabolic model of an organism or community that the file does not name. It holds 5 reactions and 2 genes.

reaction | equation | compartment | EC | gene rule | PMID
rxn04674 | S-Adenosyl-L-methionine + Demethylphylloquinone => H+ + S-Adenosyl-homocysteine + Vitamin K1 | cytosol | 2.1.1.163 | BJKHBEAE_03108 | -
1,4-dihydroxy-2-naphthoate octaprenyltransferase | 1-4-Dihydroxy-2-naphthoate + Farnesylfarnesylgeraniol => PPi + CO2 + 2-Demethylmenaquinol 8 | cytosol | 2.5.1.74 | BJKHBEAE_03226 | -
S-adenosylmethione:2-demthylmenaquinole methyltransferase (menaquinone 8) | S-Adenosyl-L-methionine + 2-Demethylmenaquinol 8 => H+ + S-Adenosyl-homocysteine + Menaquinol 8 | cytosol | 2.1.1.163 | BJKHBEAE_03108 | -
1-4-dihydroxy-2-naphthoate-hexaprenyltransferase | 1-4-Dihydroxy-2-naphthoate + all-trans-Hexaprenyl diphosphate => PPi + CO2 + 2-[(2E,6E,10E,14E,18E)-3,7,11,15,19,23-hexamethyltetracosa-2,6,10,14,18,22-hexaen-1-yl]naphthalene-1,4-diol | cytosol | 2.5.1.74 | BJKHBEAE_03226 | -
RXN-9220 | S-Adenosyl-L-methionine + 2-[(2E,6E,10E,14E,18E)-3,7,11,15,19,23-hexamethyltetracosa-2,6,10,14,18,22-hexaen-1-yl]naphthalene-1,4-diol => H+ + S-Adenosyl-homocysteine + Menaquinol6 | cytosol | 2.1.1.163 | BJKHBEAE_03108 | -

Genes: BJKHBEAE_03108, BJKHBEAE_03226